One subsystem of Clostridium_15 (cgj-tang/MAMBO_MCMC_run), a genome-scale metabolic model of an organism or community that the file does not name: 4 reactions and 4 genes.
The model file names no subsystems; reactions are grouped by the subsystem or pathway that their identifiers have in BiGG, VMH, KEGG or MetaCyc, so a group may be only a fragment of its pathway.

reaction | equation | compartment | EC | gene rule | PMID
2,4,6/3,5-Pentahydroxycyclohexanone hydro-lyase | 2-Inosose → H2O + DKDI | cytosol_0 | 4.2.1.44 | kb|g.376.peg.2225 | -
rxn12147 | H2O + DKDI → H+ + 5-Deoxy glucuronic acid | cytosol_0 | 3.7.1.-, 3.7.1.22 | kb|g.376.peg.2516 | -
rxn12146 | 5-Deoxy glucuronic acid ⇌ DKH | cytosol_0 | 5.3.1.- | kb|g.376.peg.2691 | -
5-Dehydro-2-deoxy-D-glyconate-6-phosphate | DKHP ⇌ Glycerone-phosphate + 3-Oxopropanoate | cytosol_0 | 4.1.2.29 | kb|g.376.peg.2048 | -

Genes: kb|g.376.peg.2516, kb|g.376.peg.2225, kb|g.376.peg.2691, kb|g.376.peg.2048

Subsystem: Inositol phosphate metabolism